blankName (saracardoso/Metabolic_Models): Metabolism of other amino acids
Organism: Homo sapiens
12 reactions and 9 genes.

1. MAR07128, EC 2.7.7.4
   ATP + H+ + selenate → adenylylselenate + PPi  (cytosol)
   Genes: PAPSS1 or PAPSS2
   KEGG R04929; MetaNetX MNXR104310, MNXR109227

2. MAR07129, EC 2.7.1.25
   adenylylselenate + ATP → 3-phosphoadenylylselenate + ADP + H+  (cytosol)
   Genes: PAPSS1 or PAPSS2
   KEGG R04928; MetaNetX MNXR109226, MNXR95491

3. MAR07130
   3-phosphoadenylylselenate + NADPH → H+ + NADP+ + PAP + selenite  (cytosol)
   KEGG R04940; MetaNetX MNXR109237

4. MAR07131, EC 1.8.1.9
   4 H+ + 3 NADPH + selenite ⇌ 3 H2O + 3 NADP+ + selenide  (cytosol)
   Genes: TXNRD2 or TXNRD3 or TXNRD1
   KEGG R03596; MetaNetX MNXR108282

5. MAR07133, EC 4.4.1.16
   alanine + H+ + pyridoxal-phosphate + selenide ⇌ pyridoxine-phosphate + selenocysteine  (cytosol)
   Genes: SCLY
   KEGG R03599; MetaNetX MNXR104312, MNXR108284

6. MAR07140, EC 2.1.1.9
   H+ + SAH + se-methyl-L-selenocysteine ⇌ SAM + selenocysteine  (cytosol)
   KEGG R04931; MetaNetX MNXR109228

7. MAR07137, EC 4.4.1.1
   H2O + selenomethionine ⇌ 2-oxobutyrate + H+ + methaneselenol + NH3  (cytosol)
   Genes: CTH
   KEGG R04770; MetaNetX MNXR109104

8. MAR07141, EC 4.4.1.16
   H2O + se-methyl-L-selenocysteine → H+ + methaneselenol + NH3 + pyruvate  (cytosol)
   Genes: SCLY
   KEGG R09366; MetaNetX MNXR112795

9. MAR07647, EC 1.4.3.3
   D-alanine + H2O + O2 → H+ + H2O2 + NH3 + pyruvate  (peroxisome)
   Genes: DAO
   KEGG R05861; MetaNetX MNXR97134 Closed in the default model.

10. MAR08689, EC 1.4.3.3
   D-arginine + H2O + O2 → 5-guanidino-2-oxopentanoate + H+ + H2O2 + NH3  (peroxisome)
   Genes: DAO
   KEGG R02923; MetaNetX MNXR97151

11. MAR08690, EC 1.4.3.3
   D-ornithine + H2O + O2 → 5-amino-2-oxopentanoic acid + H+ + H2O2 + NH3  (peroxisome)
   Genes: DAO
   KEGG R02457; MetaNetX MNXR97763

12. MAR13083
   H+ + hypotaurine + NADH + O2 → H2O + NAD+ + taurine  (cytosol)
   Genes: FMO1
   Evidence: PMID 32156684

Genes: PAPSS1, PAPSS2, TXNRD2, TXNRD3, TXNRD1, SCLY, CTH, DAO, FMO1